Acinetobacter baumannii AYE_GCF_000069245.1.seed (wupeng1998/PEAR): genome-scale metabolic model of Acinetobacter baumannii AYE
File Acinetobacter baumannii AYE_GCF_000069245.1.seed.xml in the GitHub repository wupeng1998/PEAR.
kbase_compartment_data_c0: {'pH': 7, 'potential': 0, 'compartmentIndex': '0'}
kbase_compartment_data_e0: {'pH': 7, 'potential': 0, 'compartmentIndex': '0'}

The model has 1339 reactions, 1232 metabolites and 937 genes. Metabolites by compartment: cytosol 1123, extracellular 109.
The model file names no subsystems; reactions are grouped by the subsystem or pathway that their identifiers have in BiGG, VMH, KEGG or MetaCyc, so a group may be only a fragment of its pathway.

Subsystems (reactions, genes):
- Reactions with no subsystem: 330, 217
- Transport: 131, 152
- Exchange and demand reactions: 112, 0
- Purine metabolism: 63, 55
- Pyrimidine metabolism: 35, 26
- Fatty acid biosynthesis: 32, 12
- Arginine and proline metabolism: 28, 36
- Glycine, serine and threonine metabolism: 26, 36
- Porphyrin and chlorophyll metabolism: 25, 18
- Phenylalanine, tyrosine and tryptophan biosynthesis: 22, 20
- Cysteine and methionine metabolism: 20, 15
- Glycolysis / Gluconeogenesis: 18, 29
- Alanine, aspartate and glutamate metabolism: 18, 26
- Lipopolysaccharide biosynthesis: 18, 15
- Folate biosynthesis: 16, 19
- Histidine metabolism: 16, 20
- Nicotinate and nicotinamide metabolism: 15, 17
- Lysine biosynthesis: 14, 13
- Fatty acid elongation: 14, 19
- Ubiquinone and other terpenoid-quinone biosynthesis: 14, 10
- Pantothenate and CoA biosynthesis: 13, 7
- Citrate cycle (TCA cycle): 12, 13
- Valine, leucine and isoleucine degradation: 12, 20
- Fatty Acid Degradation: 12, 38
- Phenylalanine metabolism: 12, 26
- Pentose phosphate pathway: 12, 12
- Pyruvate metabolism: 11, 11
- Benzoate degradation: 11, 24
- Valine, leucine and isoleucine biosynthesis: 11, 8
- Terpenoid backbone biosynthesis: 11, 6
- Riboflavin metabolism: 10, 7
- Thiamine metabolism: 10, 8
- Amino sugar and nucleotide sugar metabolism: 10, 8
- Glyoxylate and dicarboxylate metabolism: 10, 13
- biotin biosynthesis I: 10, 6
- One carbon pool by folate: 8, 8
- Propanoate metabolism: 8, 11
- Peptidoglycan biosynthesis: 7, 5
- Vitamin B6 metabolism: 7, 6
- superpathway of chorismate metabolism: 7, 3
- Biotin metabolism: 7, 5
- molybdenum cofactor biosynthesis: 7, 5
- Glycerophospholipid metabolism: 6, 6
- Tryptophan metabolism: 6, 4
- Glutathione metabolism: 5, 9
- beta-Alanine metabolism: 5, 10
- Methane metabolism: 5, 6
- Lysine degradation: 5, 5
- Sulfur metabolism: 5, 7
- Streptomycin biosynthesis: 5, 1
- Pentose and glucuronate interconversions: 4, 6
- Nitrogen metabolism: 4, 5
- Butanoate metabolism: 4, 5
- Taurine and hypotaurine metabolism: 3, 3
- Fructose and mannose metabolism: 3, 4
- Aminobenzoate degradation: 3, 4
- Carbon fixation in photosynthetic organisms: 3, 4
- Tyrosine metabolism: 3, 4
- D-Glutamine and D-glutamate metabolism: 3, 4
- Synthesis and degradation of ketone bodies: 3, 3
- Glycerolipid metabolism: 3, 11
- 6-hydroxymethyl-dihydropterin diphosphate biosynthesis II (Methanocaldococcus): 3, 0
- ubiquinol-8 biosynthesis (eukaryotic): 3, 0
- glycerol-3-phosphate to cytochrome bo oxidase electron transfer: 2, 1
- Inositol phosphate metabolism: 2, 1
- Phosphonate and phosphinate metabolism: 2, 2
- catechol degradation to beta-ketoadipate: 2, 2
- Carbon fixation pathways in prokaryotes: 2, 3
- adenosylcobalamin biosynthesis II (aerobic): 2, 1
- D-Alanine metabolism: 2, 3
- aerobic respiration I (cytochrome c): 2, 10
- long-chain fatty acid activation: 2, 1
- bis(guanylyl molybdenum cofactor) biosynthesis: 2, 1
- Lipid A-core biosynthesis (E. coli K-12): 2, 0
- superpathway of fatty acid biosynthesis II (plant): 2, 0
- Biosynthesis of siderophore group nonribosomal peptides: 1, 3
- Caprolactam degradation: 1, 5
- superpathway of (Kdo)2-lipid A biosynthesis: 1, 1
- (aminomethyl)phosphonate degradation: 1, 1
- sporopollenin precursors biosynthesis: 1, 1
- Cyanoamino acid metabolism: 1, 1
- L-lysine biosynthesis I: 1, 1
- superpathway of phospholipid biosynthesis I (bacteria): 1, 1
- Ascorbate and aldarate metabolism: 1, 1
- superoxide radicals degradation: 1, 2
- TCA cycle VII (acetate-producers): 1, 1
- Starch and sucrose metabolism: 1, 1
- Galactose metabolism: 1, 1
- Aminoacyl-tRNA biosynthesis: 1, 1
- rubber biosynthesis: 1, 1
- glycerol degradation V: 1, 1
- formaldehyde oxidation II (glutathione-dependent): 1, 2
- ATP biosynthesis: 1, 9
- Geraniol degradation: 1, 1
- superpathway of methylglyoxal degradation: 1, 1
- acetoin degradation: 1, 2
- Biosynthesis of unsaturated fatty acids: 1, 1
- phenylmercury acetate degradation: 1, 1
- Phenylpropanoid biosynthesis: 1, 1
- ketogluconate metabolism: 1, 1
- trehalose biosynthesis I: 1, 1
- superpathway of histidine, purine, and pyrimidine biosynthesis: 1, 1
- 9-decynoate biosynthesis: 1, 2
- pyruvate fermentation to ethanol II: 1, 1
- superpathway of purine nucleotides de novo biosynthesis II: 1, 1
- aminopropanol phosphate biosynthesis II: 1, 1
- thiamine diphosphate biosynthesis I (E. coli): 1, 1
- base-degraded thiamine salvage: 1, 1
- thiazole biosynthesis II (aerobic bacteria): 1, 1
- biotin biosynthesis II: 1, 1
- guanylyl molybdenum cofactor biosynthesis: 1, 1
- L-lysine degradation V: 1, 1
- pyruvate fermentation to acetate and lactate I: 1, 3
- methylerythritol phosphate pathway I: 1, 1
- lipoate biosynthesis and incorporation III (Bacillus): 1, 1
- pyoverdine I biosynthesis: 1, 2
- L-lysine degradation VII: 1, 0
- pyridoxal 5'-phosphate biosynthesis II: 1, 0
- fatty acid elongation -- saturated: 1, 0
- superpathway of pentose and pentitol degradation: 1, 0
- mixed acid fermentation: 1, 0

Biomass reaction GramNegativeBiomass: 0.031 DNA + 0.563 Protein + 0.21 mRNA + 0.00280458 CoA + 0.00280458 ACP + 0.00280458 NAD + 0.00280458 NADP + 0.00280458 K+ + 0.00280458 Mg + 0.00280458 fe3 + 0.00280458 Ca2+ + 0.00280458 Cl- + 0.00280458 Co2+ + 0.00280458 Cu2+ + 0.00280458 FAD + 0.00280458 Fe2+ + 0.00280458 Mn2+ + 0.00280458 Sulfate + 0.00280458 Zn2+ + 0.00280458 Pyridoxal phosphate + 0.00280458 Riboflavin + 0.00280458 S-Adenosyl-L-methionine + 0.00280458 10-Formyltetrahydrofolate + 0.00280458 Tetrahydrofolate + 0.00280458 5-Methyltetrahydrofolate + 0.00280458 GSH + 0.00280458 Heme + 0.00280458 Siroheme + 0.00280458 Spermidine + 0.00280458 Putrescine + 0.00280458 TPP + 0.00280458 Ubiquinone-8 + 0.00280458 2-Demethylmenaquinone 8 + 0.00280458 Menaquinone 8 + 0.00280458 Calomide + 0.00280458 BIOT + 0.00280458 UDP-N-acetylglucosamine + 0.00280458 FMN + 0.0311018 Stearoylcardiolipin (B. subtilis) + 0.0311018 Phosphatidylglycerol dioctadecanoyl + 0.0311018 phosphatidylethanolamine dioctadecanoyl + 0.0250024 core oligosaccharide lipid A + 0.0250024 Bactoprenyl diphosphate + 0.0250024 Peptidoglycan polymer (n subunits) + 40 ATP + 40 H2O => 0.00280458 apo-ACP + 39.9972 Phosphate + 0.00280458 Dimethylbenzimidazole + 0.00280458 Cobinamide + 0.0250024 Peptidoglycan polymer (n-1 subunits) + 40 ADP + 40 H+ + Biomass